ecHuman-GEM-integrated (HanhanXioyoge/ECOMAP): Reactions with no subsystem (part 19 of 100)
Organism: Homo sapiens
24260 reactions and 1890 genes.

- (2E)-tetracosenoyl-CoA + H+ + NADPH -> NADP+ + tetracosanoyl-CoA in the cytosol. MAR02214_EXP_1 (EC 1.3.1.93), encoded by TECR.
- AMP + PPi + tetracosanoyl-CoA -> ATP + CoA + lignocerate in the cytosol. MAR00331_EXP_1 (EC 6.2.1.3), encoded by ACSL4.
- ATP + CoA + lignocerate -> AMP + PPi + tetracosanoyl-CoA in the cytosol. (reversible) (EC 6.2.1.3), encoded by ACSL4.
- AMP + PPi + tetracosanoyl-CoA -> ATP + CoA + lignocerate in the cytosol. MAR00331_EXP_2 (EC 6.2.1.3), encoded by ACSBG1.
- ATP + CoA + lignocerate -> AMP + PPi + tetracosanoyl-CoA in the cytosol. (reversible) (EC 6.2.1.3), encoded by ACSBG1.
- AMP + PPi + tetracosanoyl-CoA -> ATP + CoA + lignocerate in the cytosol. MAR00331_EXP_3 (EC 6.2.1.3), encoded by ACSL3.
- ATP + CoA + lignocerate -> AMP + PPi + tetracosanoyl-CoA in the cytosol. (reversible) (EC 6.2.1.3), encoded by ACSL3.
- AMP + PPi + tetracosanoyl-CoA -> ATP + CoA + lignocerate in the cytosol. MAR00331_EXP_4 (EC 6.2.1.3), encoded by ACSBG2.
- ATP + CoA + lignocerate -> AMP + PPi + tetracosanoyl-CoA in the cytosol. (reversible) (EC 6.2.1.3), encoded by ACSBG2.
- AMP + PPi + tetracosanoyl-CoA -> ATP + CoA + lignocerate in the cytosol. MAR00331_EXP_5 (EC 6.2.1.3), encoded by SLC27A2.
- ATP + CoA + lignocerate -> AMP + PPi + tetracosanoyl-CoA in the cytosol. (reversible) (EC 6.2.1.3), encoded by SLC27A2.
- AMP + PPi + tetracosanoyl-CoA -> ATP + CoA + lignocerate in the cytosol. MAR00331_EXP_6 (EC 6.2.1.3), encoded by ACSL1.
- ATP + CoA + lignocerate -> AMP + PPi + tetracosanoyl-CoA in the cytosol. (reversible) (EC 6.2.1.3), encoded by ACSL1.
- AMP + PPi + tetracosanoyl-CoA -> ATP + CoA + lignocerate in the cytosol. MAR00331_EXP_7 (EC 6.2.1.3), encoded by ACSL6.
- ATP + CoA + lignocerate -> AMP + PPi + tetracosanoyl-CoA in the cytosol. (reversible) (EC 6.2.1.3), encoded by ACSL6.
- AMP + PPi + tetracosanoyl-CoA -> ATP + CoA + lignocerate in the cytosol. MAR00331_EXP_8 (EC 6.2.1.3), encoded by ACSL5.
- ATP + CoA + lignocerate -> AMP + PPi + tetracosanoyl-CoA in the cytosol. (reversible) (EC 6.2.1.3), encoded by ACSL5.
- H2O + tetracosanoyl-CoA -> CoA + H+ + lignocerate in the cytosol. MAR00332_EXP_1 (EC 3.1.2.2), encoded by ACOT7.
- H2O + tetracosanoyl-CoA -> CoA + H+ + lignocerate in the cytosol. MAR00332_EXP_2 (EC 3.1.2.2), encoded by ACOT2.
- H2O + tetracosanoyl-CoA -> CoA + H+ + lignocerate in the cytosol. MAR00332_EXP_3 (EC 3.1.2.2), encoded by BAAT.
- H2O + tetracosanoyl-CoA -> CoA + H+ + lignocerate in the cytosol. MAR00332_EXP_4 (EC 3.1.2.2), encoded by ACOT4.
- H2O + tetracosanoyl-CoA -> CoA + H+ + lignocerate in the cytosol. MAR00332_EXP_5 (EC 3.1.2.2), encoded by ACOT1.
- H2O + tetracosanoyl-CoA -> CoA + H+ + lignocerate in the cytosol. MAR00332_EXP_6 (EC 3.1.2.2), encoded by ACOT6.
- H+ + malonyl-CoA + tetracosanoyl-CoA -> 3-oxohexacosanoyl-CoA + CO2 + CoA in the cytosol. MAR02215_EXP_1 (EC 2.3.1.199), encoded by ELOVL5.
- 3-oxohexacosanoyl-CoA + H+ + NADPH -> 3-hydroxyhexacosanoyl-CoA + NADP+ in the cytosol. MAR02217 (EC 1.1.1.330), encoded by HSD17B12.
- 3-hydroxyhexacosanoyl-CoA -> (2E)-hexacosenoyl-CoA + H2O in the cytosol. MAR02218_EXP_1 (EC 4.2.1.134), encoded by HACD3.
- (2E)-hexacosenoyl-CoA + H+ + NADPH -> hexacosanoyl-CoA + NADP+ in the cytosol. MAR02219_EXP_1 (EC 1.3.1.93), encoded by TECR.
- AMP + hexacosanoyl-CoA + PPi -> ATP + cerotic acid + CoA in the cytosol. MAR00341_EXP_1 (EC 6.2.1.3), encoded by ACSL4.
- ATP + cerotic acid + CoA -> AMP + hexacosanoyl-CoA + PPi in the cytosol. (reversible) (EC 6.2.1.3), encoded by ACSL4.
- AMP + hexacosanoyl-CoA + PPi -> ATP + cerotic acid + CoA in the cytosol. MAR00341_EXP_2 (EC 6.2.1.3), encoded by ACSBG1.
- ATP + cerotic acid + CoA -> AMP + hexacosanoyl-CoA + PPi in the cytosol. (reversible) (EC 6.2.1.3), encoded by ACSBG1.
- AMP + hexacosanoyl-CoA + PPi -> ATP + cerotic acid + CoA in the cytosol. MAR00341_EXP_3 (EC 6.2.1.3), encoded by ACSL3.
- ATP + cerotic acid + CoA -> AMP + hexacosanoyl-CoA + PPi in the cytosol. (reversible) (EC 6.2.1.3), encoded by ACSL3.
- AMP + hexacosanoyl-CoA + PPi -> ATP + cerotic acid + CoA in the cytosol. MAR00341_EXP_4 (EC 6.2.1.3), encoded by ACSBG2.
- ATP + cerotic acid + CoA -> AMP + hexacosanoyl-CoA + PPi in the cytosol. (reversible) (EC 6.2.1.3), encoded by ACSBG2.
- AMP + hexacosanoyl-CoA + PPi -> ATP + cerotic acid + CoA in the cytosol. MAR00341_EXP_5 (EC 6.2.1.3), encoded by SLC27A2.
- ATP + cerotic acid + CoA -> AMP + hexacosanoyl-CoA + PPi in the cytosol. (reversible) (EC 6.2.1.3), encoded by SLC27A2.
- AMP + hexacosanoyl-CoA + PPi -> ATP + cerotic acid + CoA in the cytosol. MAR00341_EXP_6 (EC 6.2.1.3), encoded by ACSL1.
- ATP + cerotic acid + CoA -> AMP + hexacosanoyl-CoA + PPi in the cytosol. (reversible) (EC 6.2.1.3), encoded by ACSL1.
- AMP + hexacosanoyl-CoA + PPi -> ATP + cerotic acid + CoA in the cytosol. MAR00341_EXP_7 (EC 6.2.1.3), encoded by ACSL6.
- ATP + cerotic acid + CoA -> AMP + hexacosanoyl-CoA + PPi in the cytosol. (reversible) (EC 6.2.1.3), encoded by ACSL6.
- AMP + hexacosanoyl-CoA + PPi -> ATP + cerotic acid + CoA in the cytosol. MAR00341_EXP_8 (EC 6.2.1.3), encoded by ACSL5.
- ATP + cerotic acid + CoA -> AMP + hexacosanoyl-CoA + PPi in the cytosol. (reversible) (EC 6.2.1.3), encoded by ACSL5.
- H2O + hexacosanoyl-CoA -> cerotic acid + CoA + H+ in the cytosol. MAR00342_EXP_1 (EC 3.1.2.2), encoded by ACOT7.
- H2O + hexacosanoyl-CoA -> cerotic acid + CoA + H+ in the cytosol. MAR00342_EXP_2 (EC 3.1.2.2), encoded by ACOT2.
- H2O + hexacosanoyl-CoA -> cerotic acid + CoA + H+ in the cytosol. MAR00342_EXP_3 (EC 3.1.2.2), encoded by BAAT.
- H2O + hexacosanoyl-CoA -> cerotic acid + CoA + H+ in the cytosol. MAR00342_EXP_4 (EC 3.1.2.2), encoded by ACOT4.
- H2O + hexacosanoyl-CoA -> cerotic acid + CoA + H+ in the cytosol. MAR00342_EXP_5 (EC 3.1.2.2), encoded by ACOT1.
- H2O + hexacosanoyl-CoA -> cerotic acid + CoA + H+ in the cytosol. MAR00342_EXP_6 (EC 3.1.2.2), encoded by ACOT6.
- hexacosanoyl-CoA + L-carnitine -> CoA + hexacosanoylcarnitine in the cytosol. (reversible) (EC 2.3.1.21), encoded by CPT1A.
- CoA + hexacosanoylcarnitine -> hexacosanoyl-CoA + L-carnitine in the cytosol. MAR02915_EXP_1 (EC 2.3.1.21), encoded by CPT1A.
- hexacosanoyl-CoA + L-carnitine -> CoA + hexacosanoylcarnitine in the cytosol. (reversible) (EC 2.3.1.21), encoded by CPT1C.
- CoA + hexacosanoylcarnitine -> hexacosanoyl-CoA + L-carnitine in the cytosol. MAR02915_EXP_2 (EC 2.3.1.21), encoded by CPT1C.
- hexacosanoyl-CoA + L-carnitine -> CoA + hexacosanoylcarnitine in the cytosol. (reversible) (EC 2.3.1.21), encoded by CPT1B.
- CoA + hexacosanoylcarnitine -> hexacosanoyl-CoA + L-carnitine in the cytosol. MAR02915_EXP_3 (EC 2.3.1.21), encoded by CPT1B.
- eicosanoyl-CoA + L-carnitine -> CoA + eicosanoylcarnitine in the cytosol. (reversible) (EC 2.3.1.21), encoded by CPT1C.
- CoA + eicosanoylcarnitine -> eicosanoyl-CoA + L-carnitine in the cytosol. MAR02678_EXP_2 (EC 2.3.1.21), encoded by CPT1C.
- eicosanoyl-CoA + H+ + malonyl-CoA -> 3-oxodocosanoyl-CoA + CO2 + CoA in the cytosol. MAR02205_EXP_2 (EC 2.3.1.199), encoded by ELOVL1.
- eicosanoyl-CoA + H+ + malonyl-CoA -> 3-oxodocosanoyl-CoA + CO2 + CoA in the cytosol. MAR02205_EXP_3 (EC 2.3.1.199), encoded by ELOVL4.
- eicosanoyl-CoA + H+ + malonyl-CoA -> 3-oxodocosanoyl-CoA + CO2 + CoA in the cytosol. MAR02205_EXP_4 (EC 2.3.1.199), encoded by ELOVL3.
- eicosanoyl-CoA + H+ + malonyl-CoA -> 3-oxodocosanoyl-CoA + CO2 + CoA in the cytosol. MAR02205_EXP_5 (EC 2.3.1.199), encoded by ELOVL7.
- eicosanoyl-CoA + H+ + malonyl-CoA -> 3-oxodocosanoyl-CoA + CO2 + CoA in the cytosol. MAR02205_EXP_6 (EC 2.3.1.199), encoded by ELOVL6.
- eicosanoyl-CoA + H+ + malonyl-CoA -> 3-oxodocosanoyl-CoA + CO2 + CoA in the cytosol. MAR02205_EXP_7 (EC 2.3.1.199), encoded by ELOVL2.
- eicosanoyl-CoA + L-carnitine -> CoA + eicosanoylcarnitine in the cytosol. (reversible) (EC 2.3.1.21), encoded by CPT1B.
- CoA + eicosanoylcarnitine -> eicosanoyl-CoA + L-carnitine in the cytosol. MAR02678_EXP_3 (EC 2.3.1.21), encoded by CPT1B.
- (11Z)-eicosenoyl-CoA + L-carnitine -> CoA + eicosenoylcarnitine(9) in the cytosol. MAR02684_EXP_1 (EC 2.3.1.21), encoded by CPT1A.
- CoA + eicosenoylcarnitine(9) -> (11Z)-eicosenoyl-CoA + L-carnitine in the cytosol. (reversible) (EC 2.3.1.21), encoded by CPT1A.
- (11Z)-eicosenoyl-CoA + AMP + PPi -> ATP + cis-gondoic acid + CoA in the cytosol. MAR00293_EXP_1 (EC 6.2.1.3), encoded by ACSL4.
- ATP + cis-gondoic acid + CoA -> (11Z)-eicosenoyl-CoA + AMP + PPi in the cytosol. (reversible) (EC 6.2.1.3), encoded by ACSL4.
- (11Z)-eicosenoyl-CoA + AMP + PPi -> ATP + cis-gondoic acid + CoA in the cytosol. MAR00293_EXP_2 (EC 6.2.1.3), encoded by ACSBG1.
- ATP + cis-gondoic acid + CoA -> (11Z)-eicosenoyl-CoA + AMP + PPi in the cytosol. (reversible) (EC 6.2.1.3), encoded by ACSBG1.
- (11Z)-eicosenoyl-CoA + AMP + PPi -> ATP + cis-gondoic acid + CoA in the cytosol. MAR00293_EXP_3 (EC 6.2.1.3), encoded by ACSL3.
- ATP + cis-gondoic acid + CoA -> (11Z)-eicosenoyl-CoA + AMP + PPi in the cytosol. (reversible) (EC 6.2.1.3), encoded by ACSL3.
- (11Z)-eicosenoyl-CoA + AMP + PPi -> ATP + cis-gondoic acid + CoA in the cytosol. MAR00293_EXP_4 (EC 6.2.1.3), encoded by ACSBG2.
- ATP + cis-gondoic acid + CoA -> (11Z)-eicosenoyl-CoA + AMP + PPi in the cytosol. (reversible) (EC 6.2.1.3), encoded by ACSBG2.
- (11Z)-eicosenoyl-CoA + AMP + PPi -> ATP + cis-gondoic acid + CoA in the cytosol. MAR00293_EXP_5 (EC 6.2.1.3), encoded by SLC27A2.
- ATP + cis-gondoic acid + CoA -> (11Z)-eicosenoyl-CoA + AMP + PPi in the cytosol. (reversible) (EC 6.2.1.3), encoded by SLC27A2.
- (11Z)-eicosenoyl-CoA + AMP + PPi -> ATP + cis-gondoic acid + CoA in the cytosol. MAR00293_EXP_6 (EC 6.2.1.3), encoded by ACSL1.
- ATP + cis-gondoic acid + CoA -> (11Z)-eicosenoyl-CoA + AMP + PPi in the cytosol. (reversible) (EC 6.2.1.3), encoded by ACSL1.
- (11Z)-eicosenoyl-CoA + AMP + PPi -> ATP + cis-gondoic acid + CoA in the cytosol. MAR00293_EXP_7 (EC 6.2.1.3), encoded by ACSL6.
- ATP + cis-gondoic acid + CoA -> (11Z)-eicosenoyl-CoA + AMP + PPi in the cytosol. (reversible) (EC 6.2.1.3), encoded by ACSL6.
- (11Z)-eicosenoyl-CoA + AMP + PPi -> ATP + cis-gondoic acid + CoA in the cytosol. MAR00293_EXP_8 (EC 6.2.1.3), encoded by ACSL5.
- ATP + cis-gondoic acid + CoA -> (11Z)-eicosenoyl-CoA + AMP + PPi in the cytosol. (reversible) (EC 6.2.1.3), encoded by ACSL5.
- (11Z)-eicosenoyl-CoA + H2O -> cis-gondoic acid + CoA + H+ in the cytosol. MAR00294_EXP_1 (EC 3.1.2.2), encoded by ACOT7.
- (11Z)-eicosenoyl-CoA + H2O -> cis-gondoic acid + CoA + H+ in the cytosol. MAR00294_EXP_2 (EC 3.1.2.2), encoded by ACOT2.
- (11Z)-eicosenoyl-CoA + H2O -> cis-gondoic acid + CoA + H+ in the cytosol. MAR00294_EXP_3 (EC 3.1.2.2), encoded by BAAT.
- (11Z)-eicosenoyl-CoA + H2O -> cis-gondoic acid + CoA + H+ in the cytosol. MAR00294_EXP_4 (EC 3.1.2.2), encoded by ACOT4.
- (11Z)-eicosenoyl-CoA + H2O -> cis-gondoic acid + CoA + H+ in the cytosol. MAR00294_EXP_5 (EC 3.1.2.2), encoded by ACOT1.
- (11Z)-eicosenoyl-CoA + H2O -> cis-gondoic acid + CoA + H+ in the cytosol. MAR00294_EXP_6 (EC 3.1.2.2), encoded by ACOT6.
- (11Z)-eicosenoyl-CoA + H+ + malonyl-CoA -> 3-oxo-13cis-docosenoyl-CoA + CO2 + CoA in the cytosol. MAR02315_EXP_1 (EC 2.3.1.199), encoded by ELOVL5.
- 3-oxo-13cis-docosenoyl-CoA + H+ + NADPH -> 3(S)-hydroxy-13-cis-docosenoyl-CoA + NADP+ in the cytosol. MAR02317 (EC 1.1.1.330), encoded by HSD17B12.
- 3(S)-hydroxy-13-cis-docosenoyl-CoA -> H2O + trans,cis-2,13-docosadienoyl-CoA in the cytosol. MAR02319_EXP_1 (EC 4.2.1.134), encoded by HACD3.
- H+ + NADPH + trans,cis-2,13-docosadienoyl-CoA -> (13Z)-docosenoyl-CoA + NADP+ in the cytosol. MAR02321_EXP_1 (EC 1.3.1.93), encoded by TECR.
- (13Z)-docosenoyl-CoA + AMP + PPi -> ATP + cis-erucic acid + CoA in the cytosol. MAR00319_EXP_1 (EC 6.2.1.3), encoded by ACSL4.
- ATP + cis-erucic acid + CoA -> (13Z)-docosenoyl-CoA + AMP + PPi in the cytosol. (reversible) (EC 6.2.1.3), encoded by ACSL4.
- (13Z)-docosenoyl-CoA + AMP + PPi -> ATP + cis-erucic acid + CoA in the cytosol. MAR00319_EXP_2 (EC 6.2.1.3), encoded by ACSBG1.
- ATP + cis-erucic acid + CoA -> (13Z)-docosenoyl-CoA + AMP + PPi in the cytosol. (reversible) (EC 6.2.1.3), encoded by ACSBG1.
- (13Z)-docosenoyl-CoA + AMP + PPi -> ATP + cis-erucic acid + CoA in the cytosol. MAR00319_EXP_3 (EC 6.2.1.3), encoded by ACSL3.
- ATP + cis-erucic acid + CoA -> (13Z)-docosenoyl-CoA + AMP + PPi in the cytosol. (reversible) (EC 6.2.1.3), encoded by ACSL3.
- (13Z)-docosenoyl-CoA + AMP + PPi -> ATP + cis-erucic acid + CoA in the cytosol. MAR00319_EXP_4 (EC 6.2.1.3), encoded by ACSBG2.
- ATP + cis-erucic acid + CoA -> (13Z)-docosenoyl-CoA + AMP + PPi in the cytosol. (reversible) (EC 6.2.1.3), encoded by ACSBG2.
- (13Z)-docosenoyl-CoA + AMP + PPi -> ATP + cis-erucic acid + CoA in the cytosol. MAR00319_EXP_5 (EC 6.2.1.3), encoded by SLC27A2.
- ATP + cis-erucic acid + CoA -> (13Z)-docosenoyl-CoA + AMP + PPi in the cytosol. (reversible) (EC 6.2.1.3), encoded by SLC27A2.
- (13Z)-docosenoyl-CoA + AMP + PPi -> ATP + cis-erucic acid + CoA in the cytosol. MAR00319_EXP_6 (EC 6.2.1.3), encoded by ACSL1.
- ATP + cis-erucic acid + CoA -> (13Z)-docosenoyl-CoA + AMP + PPi in the cytosol. (reversible) (EC 6.2.1.3), encoded by ACSL1.
- (13Z)-docosenoyl-CoA + AMP + PPi -> ATP + cis-erucic acid + CoA in the cytosol. MAR00319_EXP_7 (EC 6.2.1.3), encoded by ACSL6.
- ATP + cis-erucic acid + CoA -> (13Z)-docosenoyl-CoA + AMP + PPi in the cytosol. (reversible) (EC 6.2.1.3), encoded by ACSL6.
- (13Z)-docosenoyl-CoA + AMP + PPi -> ATP + cis-erucic acid + CoA in the cytosol. MAR00319_EXP_8 (EC 6.2.1.3), encoded by ACSL5.
- ATP + cis-erucic acid + CoA -> (13Z)-docosenoyl-CoA + AMP + PPi in the cytosol. (reversible) (EC 6.2.1.3), encoded by ACSL5.
- (13Z)-docosenoyl-CoA + H2O -> cis-erucic acid + CoA + H+ in the cytosol. MAR00320_EXP_1 (EC 3.1.2.2), encoded by ACOT7.
- (13Z)-docosenoyl-CoA + H2O -> cis-erucic acid + CoA + H+ in the cytosol. MAR00320_EXP_2 (EC 3.1.2.2), encoded by ACOT2.
- (13Z)-docosenoyl-CoA + H2O -> cis-erucic acid + CoA + H+ in the cytosol. MAR00320_EXP_3 (EC 3.1.2.2), encoded by BAAT.
- (13Z)-docosenoyl-CoA + H2O -> cis-erucic acid + CoA + H+ in the cytosol. MAR00320_EXP_4 (EC 3.1.2.2), encoded by ACOT4.
- (13Z)-docosenoyl-CoA + H2O -> cis-erucic acid + CoA + H+ in the cytosol. MAR00320_EXP_5 (EC 3.1.2.2), encoded by ACOT1.
- (13Z)-docosenoyl-CoA + H2O -> cis-erucic acid + CoA + H+ in the cytosol. MAR00320_EXP_6 (EC 3.1.2.2), encoded by ACOT6.
- (13Z)-docosenoyl-CoA + H+ + malonyl-CoA -> 3-oxo-cis-15-tetracosaenoyl-CoA + CO2 + CoA in the cytosol. MAR02324_EXP_1 (EC 2.3.1.199), encoded by ELOVL5.
- 3-oxo-cis-15-tetracosaenoyl-CoA + H+ + NADPH -> 3(S)-hydroxy-cis-15-tetracosaenoyl-CoA + NADP+ in the cytosol. MAR02326 (EC 1.1.1.330), encoded by HSD17B12.
- 3(S)-hydroxy-cis-15-tetracosaenoyl-CoA -> H2O + trans,cis-2,15-tetracosadienoyl-CoA in the cytosol. MAR02328_EXP_1 (EC 4.2.1.134), encoded by HACD3.
- H+ + NADPH + trans,cis-2,15-tetracosadienoyl-CoA -> (15Z)-tetracosenoyl-CoA + NADP+ in the cytosol. MAR02330_EXP_1 (EC 1.3.1.93), encoded by TECR.
- (15Z)-tetracosenoyl-CoA + AMP + PPi -> ATP + CoA + nervonic acid in the cytosol. MAR00337_EXP_1 (EC 6.2.1.3), encoded by ACSL4.
- ATP + CoA + nervonic acid -> (15Z)-tetracosenoyl-CoA + AMP + PPi in the cytosol. (reversible) (EC 6.2.1.3), encoded by ACSL4.
- (15Z)-tetracosenoyl-CoA + AMP + PPi -> ATP + CoA + nervonic acid in the cytosol. MAR00337_EXP_2 (EC 6.2.1.3), encoded by ACSBG1.
- ATP + CoA + nervonic acid -> (15Z)-tetracosenoyl-CoA + AMP + PPi in the cytosol. (reversible) (EC 6.2.1.3), encoded by ACSBG1.
- (15Z)-tetracosenoyl-CoA + AMP + PPi -> ATP + CoA + nervonic acid in the cytosol. MAR00337_EXP_3 (EC 6.2.1.3), encoded by ACSL3.
- ATP + CoA + nervonic acid -> (15Z)-tetracosenoyl-CoA + AMP + PPi in the cytosol. (reversible) (EC 6.2.1.3), encoded by ACSL3.
- (15Z)-tetracosenoyl-CoA + AMP + PPi -> ATP + CoA + nervonic acid in the cytosol. MAR00337_EXP_4 (EC 6.2.1.3), encoded by ACSBG2.
- ATP + CoA + nervonic acid -> (15Z)-tetracosenoyl-CoA + AMP + PPi in the cytosol. (reversible) (EC 6.2.1.3), encoded by ACSBG2.
- (15Z)-tetracosenoyl-CoA + AMP + PPi -> ATP + CoA + nervonic acid in the cytosol. MAR00337_EXP_5 (EC 6.2.1.3), encoded by SLC27A2.
- ATP + CoA + nervonic acid -> (15Z)-tetracosenoyl-CoA + AMP + PPi in the cytosol. (reversible) (EC 6.2.1.3), encoded by SLC27A2.
- (15Z)-tetracosenoyl-CoA + AMP + PPi -> ATP + CoA + nervonic acid in the cytosol. MAR00337_EXP_6 (EC 6.2.1.3), encoded by ACSL1.
- ATP + CoA + nervonic acid -> (15Z)-tetracosenoyl-CoA + AMP + PPi in the cytosol. (reversible) (EC 6.2.1.3), encoded by ACSL1.
- (15Z)-tetracosenoyl-CoA + AMP + PPi -> ATP + CoA + nervonic acid in the cytosol. MAR00337_EXP_7 (EC 6.2.1.3), encoded by ACSL6.
- ATP + CoA + nervonic acid -> (15Z)-tetracosenoyl-CoA + AMP + PPi in the cytosol. (reversible) (EC 6.2.1.3), encoded by ACSL6.
- (15Z)-tetracosenoyl-CoA + AMP + PPi -> ATP + CoA + nervonic acid in the cytosol. MAR00337_EXP_8 (EC 6.2.1.3), encoded by ACSL5.
- ATP + CoA + nervonic acid -> (15Z)-tetracosenoyl-CoA + AMP + PPi in the cytosol. (reversible) (EC 6.2.1.3), encoded by ACSL5.
- (15Z)-tetracosenoyl-CoA + H2O -> CoA + H+ + nervonic acid in the cytosol. MAR00338_EXP_1 (EC 3.1.2.2), encoded by ACOT7.
- (15Z)-tetracosenoyl-CoA + H2O -> CoA + H+ + nervonic acid in the cytosol. MAR00338_EXP_2 (EC 3.1.2.2), encoded by ACOT2.
- (15Z)-tetracosenoyl-CoA + H2O -> CoA + H+ + nervonic acid in the cytosol. MAR00338_EXP_3 (EC 3.1.2.2), encoded by BAAT.
- (15Z)-tetracosenoyl-CoA + H2O -> CoA + H+ + nervonic acid in the cytosol. MAR00338_EXP_4 (EC 3.1.2.2), encoded by ACOT4.
- (15Z)-tetracosenoyl-CoA + H2O -> CoA + H+ + nervonic acid in the cytosol. MAR00338_EXP_5 (EC 3.1.2.2), encoded by ACOT1.
- (15Z)-tetracosenoyl-CoA + H2O -> CoA + H+ + nervonic acid in the cytosol. MAR00338_EXP_6 (EC 3.1.2.2), encoded by ACOT6.
- (15Z)-tetracosenoyl-CoA + H+ + malonyl-CoA -> 3-oxo-hexacosenoyl-CoA + CO2 + CoA in the cytosol. MAR02332_EXP_1 (EC 2.3.1.199), encoded by ELOVL5.
- 3-oxo-hexacosenoyl-CoA + H+ + NADPH -> 3(S)-hydroxy-hexacosenoyl-CoA + NADP+ in the cytosol. MAR02334 (EC 1.1.1.330), encoded by HSD17B12.
- 3(S)-hydroxy-hexacosenoyl-CoA -> H2O + trans,cis-2,17-hexacosadienoyl-CoA in the cytosol. MAR02336_EXP_1 (EC 4.2.1.134), encoded by HACD3.
- H+ + NADPH + trans,cis-2,17-hexacosadienoyl-CoA -> hexacosenoyl-CoA + NADP+ in the cytosol. MAR02338_EXP_1 (EC 1.3.1.93), encoded by TECR.
- AMP + hexacosenoyl-CoA + PPi -> ATP + CoA + ximenic acid in the cytosol. MAR00345_EXP_1 (EC 6.2.1.3), encoded by ACSL4.
- ATP + CoA + ximenic acid -> AMP + hexacosenoyl-CoA + PPi in the cytosol. (reversible) (EC 6.2.1.3), encoded by ACSL4.
- AMP + hexacosenoyl-CoA + PPi -> ATP + CoA + ximenic acid in the cytosol. MAR00345_EXP_2 (EC 6.2.1.3), encoded by ACSBG1.
- ATP + CoA + ximenic acid -> AMP + hexacosenoyl-CoA + PPi in the cytosol. (reversible) (EC 6.2.1.3), encoded by ACSBG1.
- AMP + hexacosenoyl-CoA + PPi -> ATP + CoA + ximenic acid in the cytosol. MAR00345_EXP_3 (EC 6.2.1.3), encoded by ACSL3.
- ATP + CoA + ximenic acid -> AMP + hexacosenoyl-CoA + PPi in the cytosol. (reversible) (EC 6.2.1.3), encoded by ACSL3.
- AMP + hexacosenoyl-CoA + PPi -> ATP + CoA + ximenic acid in the cytosol. MAR00345_EXP_4 (EC 6.2.1.3), encoded by ACSBG2.
- ATP + CoA + ximenic acid -> AMP + hexacosenoyl-CoA + PPi in the cytosol. (reversible) (EC 6.2.1.3), encoded by ACSBG2.
- AMP + hexacosenoyl-CoA + PPi -> ATP + CoA + ximenic acid in the cytosol. MAR00345_EXP_5 (EC 6.2.1.3), encoded by SLC27A2.
- ATP + CoA + ximenic acid -> AMP + hexacosenoyl-CoA + PPi in the cytosol. (reversible) (EC 6.2.1.3), encoded by SLC27A2.
- AMP + hexacosenoyl-CoA + PPi -> ATP + CoA + ximenic acid in the cytosol. MAR00345_EXP_6 (EC 6.2.1.3), encoded by ACSL1.
- ATP + CoA + ximenic acid -> AMP + hexacosenoyl-CoA + PPi in the cytosol. (reversible) (EC 6.2.1.3), encoded by ACSL1.
- AMP + hexacosenoyl-CoA + PPi -> ATP + CoA + ximenic acid in the cytosol. MAR00345_EXP_7 (EC 6.2.1.3), encoded by ACSL6.
- ATP + CoA + ximenic acid -> AMP + hexacosenoyl-CoA + PPi in the cytosol. (reversible) (EC 6.2.1.3), encoded by ACSL6.
- AMP + hexacosenoyl-CoA + PPi -> ATP + CoA + ximenic acid in the cytosol. MAR00345_EXP_8 (EC 6.2.1.3), encoded by ACSL5.
- ATP + CoA + ximenic acid -> AMP + hexacosenoyl-CoA + PPi in the cytosol. (reversible) (EC 6.2.1.3), encoded by ACSL5.
- H2O + hexacosenoyl-CoA -> CoA + H+ + ximenic acid in the cytosol. MAR00346_EXP_1 (EC 3.1.2.2), encoded by ACOT7.
- H2O + hexacosenoyl-CoA -> CoA + H+ + ximenic acid in the cytosol. MAR00346_EXP_2 (EC 3.1.2.2), encoded by ACOT2.
- H2O + hexacosenoyl-CoA -> CoA + H+ + ximenic acid in the cytosol. MAR00346_EXP_3 (EC 3.1.2.2), encoded by BAAT.
- H2O + hexacosenoyl-CoA -> CoA + H+ + ximenic acid in the cytosol. MAR00346_EXP_4 (EC 3.1.2.2), encoded by ACOT4.
- H2O + hexacosenoyl-CoA -> CoA + H+ + ximenic acid in the cytosol. MAR00346_EXP_5 (EC 3.1.2.2), encoded by ACOT1.
- H2O + hexacosenoyl-CoA -> CoA + H+ + ximenic acid in the cytosol. MAR00346_EXP_6 (EC 3.1.2.2), encoded by ACOT6.
- hexacosenoyl-CoA + L-carnitine -> CoA + hexacosenoylcarnitine in the cytosol. (reversible) (EC 2.3.1.21), encoded by CPT1A.
- CoA + hexacosenoylcarnitine -> hexacosenoyl-CoA + L-carnitine in the cytosol. MAR02918_EXP_1 (EC 2.3.1.21), encoded by CPT1A.
- hexacosenoyl-CoA + L-carnitine -> CoA + hexacosenoylcarnitine in the cytosol. (reversible) (EC 2.3.1.21), encoded by CPT1C.
- CoA + hexacosenoylcarnitine -> hexacosenoyl-CoA + L-carnitine in the cytosol. MAR02918_EXP_2 (EC 2.3.1.21), encoded by CPT1C.
- hexacosenoyl-CoA + L-carnitine -> CoA + hexacosenoylcarnitine in the cytosol. (reversible) (EC 2.3.1.21), encoded by CPT1B.
- CoA + hexacosenoylcarnitine -> hexacosenoyl-CoA + L-carnitine in the cytosol. MAR02918_EXP_3 (EC 2.3.1.21), encoded by CPT1B.
- (11Z)-eicosenoyl-CoA + L-carnitine -> CoA + eicosenoylcarnitine(9) in the cytosol. MAR02684_EXP_2 (EC 2.3.1.21), encoded by CPT1C.
- CoA + eicosenoylcarnitine(9) -> (11Z)-eicosenoyl-CoA + L-carnitine in the cytosol. (reversible) (EC 2.3.1.21), encoded by CPT1C.
- (11Z)-eicosenoyl-CoA + H+ + malonyl-CoA -> 3-oxo-13cis-docosenoyl-CoA + CO2 + CoA in the cytosol. MAR02315_EXP_2 (EC 2.3.1.199), encoded by ELOVL1.
- (11Z)-eicosenoyl-CoA + H+ + malonyl-CoA -> 3-oxo-13cis-docosenoyl-CoA + CO2 + CoA in the cytosol. MAR02315_EXP_3 (EC 2.3.1.199), encoded by ELOVL4.
- (11Z)-eicosenoyl-CoA + H+ + malonyl-CoA -> 3-oxo-13cis-docosenoyl-CoA + CO2 + CoA in the cytosol. MAR02315_EXP_4 (EC 2.3.1.199), encoded by ELOVL3.
- (11Z)-eicosenoyl-CoA + H+ + malonyl-CoA -> 3-oxo-13cis-docosenoyl-CoA + CO2 + CoA in the cytosol. MAR02315_EXP_5 (EC 2.3.1.199), encoded by ELOVL7.
- (11Z)-eicosenoyl-CoA + H+ + malonyl-CoA -> 3-oxo-13cis-docosenoyl-CoA + CO2 + CoA in the cytosol. MAR02315_EXP_6 (EC 2.3.1.199), encoded by ELOVL6.
- (11Z)-eicosenoyl-CoA + H+ + malonyl-CoA -> 3-oxo-13cis-docosenoyl-CoA + CO2 + CoA in the cytosol. MAR02315_EXP_7 (EC 2.3.1.199), encoded by ELOVL2.
- (11Z)-eicosenoyl-CoA + L-carnitine -> CoA + eicosenoylcarnitine(9) in the cytosol. MAR02684_EXP_3 (EC 2.3.1.21), encoded by CPT1B.
- CoA + eicosenoylcarnitine(9) -> (11Z)-eicosenoyl-CoA + L-carnitine in the cytosol. (reversible) (EC 2.3.1.21), encoded by CPT1B.
- 9-eicosenoyl-CoA + L-carnitine -> CoA + eicosenoylcarnitine(11) in the cytosol. MAR02687_EXP_1 (EC 2.3.1.21), encoded by CPT1A.
- CoA + eicosenoylcarnitine(11) -> 9-eicosenoyl-CoA + L-carnitine in the cytosol. (reversible) (EC 2.3.1.21), encoded by CPT1A.
- 9-eicosenoyl-CoA + H+ + malonyl-CoA -> 3-oxo-11cis-docosenoyl-CoA + CO2 + CoA in the cytosol. MAR02353_EXP_2 (EC 2.3.1.199), encoded by ELOVL1.
- 9-eicosenoyl-CoA + H+ + malonyl-CoA -> 3-oxo-11cis-docosenoyl-CoA + CO2 + CoA in the cytosol. MAR02353_EXP_3 (EC 2.3.1.199), encoded by ELOVL4.
- 9-eicosenoyl-CoA + H+ + malonyl-CoA -> 3-oxo-11cis-docosenoyl-CoA + CO2 + CoA in the cytosol. MAR02353_EXP_4 (EC 2.3.1.199), encoded by ELOVL3.
- 9-eicosenoyl-CoA + H+ + malonyl-CoA -> 3-oxo-11cis-docosenoyl-CoA + CO2 + CoA in the cytosol. MAR02353_EXP_5 (EC 2.3.1.199), encoded by ELOVL7.
- 9-eicosenoyl-CoA + H+ + malonyl-CoA -> 3-oxo-11cis-docosenoyl-CoA + CO2 + CoA in the cytosol. MAR02353_EXP_6 (EC 2.3.1.199), encoded by ELOVL6.
- 9-eicosenoyl-CoA + H+ + malonyl-CoA -> 3-oxo-11cis-docosenoyl-CoA + CO2 + CoA in the cytosol. MAR02353_EXP_7 (EC 2.3.1.199), encoded by ELOVL2.
- 9-eicosenoyl-CoA + L-carnitine -> CoA + eicosenoylcarnitine(11) in the cytosol. MAR02687_EXP_2 (EC 2.3.1.21), encoded by CPT1C.
- CoA + eicosenoylcarnitine(11) -> 9-eicosenoyl-CoA + L-carnitine in the cytosol. (reversible) (EC 2.3.1.21), encoded by CPT1C.
- 9-eicosenoyl-CoA + L-carnitine -> CoA + eicosenoylcarnitine(11) in the cytosol. MAR02687_EXP_3 (EC 2.3.1.21), encoded by CPT1B.
- CoA + eicosenoylcarnitine(11) -> 9-eicosenoyl-CoA + L-carnitine in the cytosol. (reversible) (EC 2.3.1.21), encoded by CPT1B.
- (8Z,11Z)-eicosadienoyl-CoA + L-carnitine -> (8Z,11Z)-eicosadienoylcarnitine + CoA in the cytosol. MAR02690_EXP_1 (EC 2.3.1.21), encoded by CPT1A.
- (8Z,11Z)-eicosadienoylcarnitine + CoA -> (8Z,11Z)-eicosadienoyl-CoA + L-carnitine in the cytosol. (reversible) (EC 2.3.1.21), encoded by CPT1A.
- (8Z,11Z)-eicosadienoyl-CoA + H+ + NADPH + O2 -> (5Z,8Z,11Z)-eicosatrienoyl-CoA + 2 H2O + NADP+ in the cytosol. MAR02365_EXP_2 (EC 1.14.19.-), encoded by FADS1.
- (8Z,11Z)-eicosadienoyl-CoA + H+ + NADPH + O2 -> (5Z,8Z,11Z)-eicosatrienoyl-CoA + 2 H2O + NADP+ in the cytosol. MAR02365_EXP_3 (EC 1.14.19.-), encoded by FADS3.
- (8Z,11Z)-eicosadienoyl-CoA + L-carnitine -> (8Z,11Z)-eicosadienoylcarnitine + CoA in the cytosol. MAR02690_EXP_2 (EC 2.3.1.21), encoded by CPT1C.
- (8Z,11Z)-eicosadienoylcarnitine + CoA -> (8Z,11Z)-eicosadienoyl-CoA + L-carnitine in the cytosol. (reversible) (EC 2.3.1.21), encoded by CPT1C.
- (8Z,11Z)-eicosadienoyl-CoA + L-carnitine -> (8Z,11Z)-eicosadienoylcarnitine + CoA in the cytosol. MAR02690_EXP_3 (EC 2.3.1.21), encoded by CPT1B.
- (8Z,11Z)-eicosadienoylcarnitine + CoA -> (8Z,11Z)-eicosadienoyl-CoA + L-carnitine in the cytosol. (reversible) (EC 2.3.1.21), encoded by CPT1B.
- heneicosanoyl-CoA + L-carnitine -> CoA + heneicosanoylcarnitine in the cytosol. (reversible) (EC 2.3.1.21), encoded by CPT1A.
- CoA + heneicosanoylcarnitine -> heneicosanoyl-CoA + L-carnitine in the cytosol. MAR02699_EXP_1 (EC 2.3.1.21), encoded by CPT1A.
- H+ + heneicosanoyl-CoA + malonyl-CoA -> 3-oxotricosanoyl-CoA + CO2 + CoA in the cytosol. MAR02267_EXP_2 (EC 2.3.1.199), encoded by ELOVL1.
- H+ + heneicosanoyl-CoA + malonyl-CoA -> 3-oxotricosanoyl-CoA + CO2 + CoA in the cytosol. MAR02267_EXP_3 (EC 2.3.1.199), encoded by ELOVL4.
- H+ + heneicosanoyl-CoA + malonyl-CoA -> 3-oxotricosanoyl-CoA + CO2 + CoA in the cytosol. MAR02267_EXP_4 (EC 2.3.1.199), encoded by ELOVL3.
- H+ + heneicosanoyl-CoA + malonyl-CoA -> 3-oxotricosanoyl-CoA + CO2 + CoA in the cytosol. MAR02267_EXP_5 (EC 2.3.1.199), encoded by ELOVL7.
- H+ + heneicosanoyl-CoA + malonyl-CoA -> 3-oxotricosanoyl-CoA + CO2 + CoA in the cytosol. MAR02267_EXP_6 (EC 2.3.1.199), encoded by ELOVL6.
- H+ + heneicosanoyl-CoA + malonyl-CoA -> 3-oxotricosanoyl-CoA + CO2 + CoA in the cytosol. MAR02267_EXP_7 (EC 2.3.1.199), encoded by ELOVL2.
- heneicosanoyl-CoA + L-carnitine -> CoA + heneicosanoylcarnitine in the cytosol. (reversible) (EC 2.3.1.21), encoded by CPT1C.
- CoA + heneicosanoylcarnitine -> heneicosanoyl-CoA + L-carnitine in the cytosol. MAR02699_EXP_2 (EC 2.3.1.21), encoded by CPT1C.
- heneicosanoyl-CoA + L-carnitine -> CoA + heneicosanoylcarnitine in the cytosol. (reversible) (EC 2.3.1.21), encoded by CPT1B.
- CoA + heneicosanoylcarnitine -> heneicosanoyl-CoA + L-carnitine in the cytosol. MAR02699_EXP_3 (EC 2.3.1.21), encoded by CPT1B.
- docosanoyl-CoA + L-carnitine -> CoA + docosanoylcarnitine in the cytosol. (reversible) (EC 2.3.1.21), encoded by CPT1A.
- CoA + docosanoylcarnitine -> docosanoyl-CoA + L-carnitine in the cytosol. MAR02702_EXP_1 (EC 2.3.1.21), encoded by CPT1A.
- docosanoyl-CoA + H+ + malonyl-CoA -> 3-oxotetracosanoyl-CoA + CO2 + CoA in the cytosol. MAR02211_EXP_2 (EC 2.3.1.199), encoded by ELOVL1.
- docosanoyl-CoA + H+ + malonyl-CoA -> 3-oxotetracosanoyl-CoA + CO2 + CoA in the cytosol. MAR02211_EXP_3 (EC 2.3.1.199), encoded by ELOVL4.
- docosanoyl-CoA + H+ + malonyl-CoA -> 3-oxotetracosanoyl-CoA + CO2 + CoA in the cytosol. MAR02211_EXP_4 (EC 2.3.1.199), encoded by ELOVL3.
- docosanoyl-CoA + H+ + malonyl-CoA -> 3-oxotetracosanoyl-CoA + CO2 + CoA in the cytosol. MAR02211_EXP_5 (EC 2.3.1.199), encoded by ELOVL7.
- docosanoyl-CoA + H+ + malonyl-CoA -> 3-oxotetracosanoyl-CoA + CO2 + CoA in the cytosol. MAR02211_EXP_6 (EC 2.3.1.199), encoded by ELOVL6.
- docosanoyl-CoA + H+ + malonyl-CoA -> 3-oxotetracosanoyl-CoA + CO2 + CoA in the cytosol. MAR02211_EXP_7 (EC 2.3.1.199), encoded by ELOVL2.
- docosanoyl-CoA + L-carnitine -> CoA + docosanoylcarnitine in the cytosol. (reversible) (EC 2.3.1.21), encoded by CPT1C.
- CoA + docosanoylcarnitine -> docosanoyl-CoA + L-carnitine in the cytosol. MAR02702_EXP_2 (EC 2.3.1.21), encoded by CPT1C.
- docosanoyl-CoA + L-carnitine -> CoA + docosanoylcarnitine in the cytosol. (reversible) (EC 2.3.1.21), encoded by CPT1B.
- CoA + docosanoylcarnitine -> docosanoyl-CoA + L-carnitine in the cytosol. MAR02702_EXP_3 (EC 2.3.1.21), encoded by CPT1B.
- (13Z)-docosenoyl-CoA + L-carnitine -> CoA + docosenoylcarnitine in the cytosol. MAR02705_EXP_1 (EC 2.3.1.21), encoded by CPT1A.
- CoA + docosenoylcarnitine -> (13Z)-docosenoyl-CoA + L-carnitine in the cytosol. (reversible) (EC 2.3.1.21), encoded by CPT1A.
- (13Z)-docosenoyl-CoA + H+ + malonyl-CoA -> 3-oxo-cis-15-tetracosaenoyl-CoA + CO2 + CoA in the cytosol. MAR02324_EXP_2 (EC 2.3.1.199), encoded by ELOVL1.
- (13Z)-docosenoyl-CoA + H+ + malonyl-CoA -> 3-oxo-cis-15-tetracosaenoyl-CoA + CO2 + CoA in the cytosol. MAR02324_EXP_3 (EC 2.3.1.199), encoded by ELOVL4.
- (13Z)-docosenoyl-CoA + H+ + malonyl-CoA -> 3-oxo-cis-15-tetracosaenoyl-CoA + CO2 + CoA in the cytosol. MAR02324_EXP_4 (EC 2.3.1.199), encoded by ELOVL3.
- (13Z)-docosenoyl-CoA + H+ + malonyl-CoA -> 3-oxo-cis-15-tetracosaenoyl-CoA + CO2 + CoA in the cytosol. MAR02324_EXP_5 (EC 2.3.1.199), encoded by ELOVL7.
- (13Z)-docosenoyl-CoA + H+ + malonyl-CoA -> 3-oxo-cis-15-tetracosaenoyl-CoA + CO2 + CoA in the cytosol. MAR02324_EXP_6 (EC 2.3.1.199), encoded by ELOVL6.
- (13Z)-docosenoyl-CoA + H+ + malonyl-CoA -> 3-oxo-cis-15-tetracosaenoyl-CoA + CO2 + CoA in the cytosol. MAR02324_EXP_7 (EC 2.3.1.199), encoded by ELOVL2.
- (13Z)-docosenoyl-CoA + L-carnitine -> CoA + docosenoylcarnitine in the cytosol. MAR02705_EXP_2 (EC 2.3.1.21), encoded by CPT1C.
- CoA + docosenoylcarnitine -> (13Z)-docosenoyl-CoA + L-carnitine in the cytosol. (reversible) (EC 2.3.1.21), encoded by CPT1C.
- (13Z)-docosenoyl-CoA + L-carnitine -> CoA + docosenoylcarnitine in the cytosol. MAR02705_EXP_3 (EC 2.3.1.21), encoded by CPT1B.
- CoA + docosenoylcarnitine -> (13Z)-docosenoyl-CoA + L-carnitine in the cytosol. (reversible) (EC 2.3.1.21), encoded by CPT1B.
- L-carnitine + linolenoyl-CoA -> CoA + octadecatrienoylcarnitine in the cytosol. (reversible) (EC 2.3.1.21), encoded by CPT1A.
- CoA + octadecatrienoylcarnitine -> L-carnitine + linolenoyl-CoA in the cytosol. MAR02711_EXP_1 (EC 2.3.1.21), encoded by CPT1A.
- L-carnitine + linolenoyl-CoA -> CoA + octadecatrienoylcarnitine in the cytosol. (reversible) (EC 2.3.1.21), encoded by CPT1C.
- CoA + octadecatrienoylcarnitine -> L-carnitine + linolenoyl-CoA in the cytosol. MAR02711_EXP_2 (EC 2.3.1.21), encoded by CPT1C.
- L-carnitine + linolenoyl-CoA -> CoA + octadecatrienoylcarnitine in the cytosol. (reversible) (EC 2.3.1.21), encoded by CPT1B.
- CoA + octadecatrienoylcarnitine -> L-carnitine + linolenoyl-CoA in the cytosol. MAR02711_EXP_3 (EC 2.3.1.21), encoded by CPT1B.
- (6Z,9Z,12Z,15Z)-octadecatetraenoyl-CoA + L-carnitine -> (6Z,9Z,12Z,15Z)-octadecatetraenoylcarnitine + CoA in the cytosol. MAR02714_EXP_1 (EC 2.3.1.21), encoded by CPT1A.
- (6Z,9Z,12Z,15Z)-octadecatetraenoylcarnitine + CoA -> (6Z,9Z,12Z,15Z)-octadecatetraenoyl-CoA + L-carnitine in the cytosol. (reversible) (EC 2.3.1.21), encoded by CPT1A.
- (6Z,9Z,12Z,15Z)-octadecatetraenoyl-CoA + AMP + PPi -> ATP + CoA + stearidonic acid in the cytosol. MAR00353_EXP_1 (EC 6.2.1.3), encoded by ACSL4.
- ATP + CoA + stearidonic acid -> (6Z,9Z,12Z,15Z)-octadecatetraenoyl-CoA + AMP + PPi in the cytosol. (reversible) (EC 6.2.1.3), encoded by ACSL4.
- (6Z,9Z,12Z,15Z)-octadecatetraenoyl-CoA + AMP + PPi -> ATP + CoA + stearidonic acid in the cytosol. MAR00353_EXP_2 (EC 6.2.1.3), encoded by ACSBG1.
- ATP + CoA + stearidonic acid -> (6Z,9Z,12Z,15Z)-octadecatetraenoyl-CoA + AMP + PPi in the cytosol. (reversible) (EC 6.2.1.3), encoded by ACSBG1.
- (6Z,9Z,12Z,15Z)-octadecatetraenoyl-CoA + AMP + PPi -> ATP + CoA + stearidonic acid in the cytosol. MAR00353_EXP_3 (EC 6.2.1.3), encoded by ACSL3.
- ATP + CoA + stearidonic acid -> (6Z,9Z,12Z,15Z)-octadecatetraenoyl-CoA + AMP + PPi in the cytosol. (reversible) (EC 6.2.1.3), encoded by ACSL3.
- (6Z,9Z,12Z,15Z)-octadecatetraenoyl-CoA + AMP + PPi -> ATP + CoA + stearidonic acid in the cytosol. MAR00353_EXP_4 (EC 6.2.1.3), encoded by ACSBG2.
- ATP + CoA + stearidonic acid -> (6Z,9Z,12Z,15Z)-octadecatetraenoyl-CoA + AMP + PPi in the cytosol. (reversible) (EC 6.2.1.3), encoded by ACSBG2.
- (6Z,9Z,12Z,15Z)-octadecatetraenoyl-CoA + AMP + PPi -> ATP + CoA + stearidonic acid in the cytosol. MAR00353_EXP_5 (EC 6.2.1.3), encoded by SLC27A2.
- ATP + CoA + stearidonic acid -> (6Z,9Z,12Z,15Z)-octadecatetraenoyl-CoA + AMP + PPi in the cytosol. (reversible) (EC 6.2.1.3), encoded by SLC27A2.
- (6Z,9Z,12Z,15Z)-octadecatetraenoyl-CoA + AMP + PPi -> ATP + CoA + stearidonic acid in the cytosol. MAR00353_EXP_6 (EC 6.2.1.3), encoded by ACSL1.
- ATP + CoA + stearidonic acid -> (6Z,9Z,12Z,15Z)-octadecatetraenoyl-CoA + AMP + PPi in the cytosol. (reversible) (EC 6.2.1.3), encoded by ACSL1.
- (6Z,9Z,12Z,15Z)-octadecatetraenoyl-CoA + AMP + PPi -> ATP + CoA + stearidonic acid in the cytosol. MAR00353_EXP_7 (EC 6.2.1.3), encoded by ACSL6.
- ATP + CoA + stearidonic acid -> (6Z,9Z,12Z,15Z)-octadecatetraenoyl-CoA + AMP + PPi in the cytosol. (reversible) (EC 6.2.1.3), encoded by ACSL6.
- (6Z,9Z,12Z,15Z)-octadecatetraenoyl-CoA + AMP + PPi -> ATP + CoA + stearidonic acid in the cytosol. MAR00353_EXP_8 (EC 6.2.1.3), encoded by ACSL5.
- ATP + CoA + stearidonic acid -> (6Z,9Z,12Z,15Z)-octadecatetraenoyl-CoA + AMP + PPi in the cytosol. (reversible) (EC 6.2.1.3), encoded by ACSL5.
- (6Z,9Z,12Z,15Z)-octadecatetraenoyl-CoA + H2O -> CoA + H+ + stearidonic acid in the cytosol. MAR00354_EXP_1 (EC 3.1.2.2), encoded by ACOT7.
- (6Z,9Z,12Z,15Z)-octadecatetraenoyl-CoA + H2O -> CoA + H+ + stearidonic acid in the cytosol. MAR00354_EXP_2 (EC 3.1.2.2), encoded by ACOT2.
- (6Z,9Z,12Z,15Z)-octadecatetraenoyl-CoA + H2O -> CoA + H+ + stearidonic acid in the cytosol. MAR00354_EXP_3 (EC 3.1.2.2), encoded by BAAT.
- (6Z,9Z,12Z,15Z)-octadecatetraenoyl-CoA + H2O -> CoA + H+ + stearidonic acid in the cytosol. MAR00354_EXP_4 (EC 3.1.2.2), encoded by ACOT4.
- (6Z,9Z,12Z,15Z)-octadecatetraenoyl-CoA + H2O -> CoA + H+ + stearidonic acid in the cytosol. MAR00354_EXP_5 (EC 3.1.2.2), encoded by ACOT1.
- (6Z,9Z,12Z,15Z)-octadecatetraenoyl-CoA + H2O -> CoA + H+ + stearidonic acid in the cytosol. MAR00354_EXP_6 (EC 3.1.2.2), encoded by ACOT6.
- (6Z,9Z,12Z,15Z)-octadecatetraenoyl-CoA + 5 H+ + malonyl-CoA + 4 NADPH + O2 -> (8Z,11Z,14Z,17Z)-eicosatetraenoyl-CoA + CO2 + CoA + 3 H2O + 4 NADP+ in the cytosol. Fatty-Acyl Coenzyme A Elongation (N-C20:4CoA) (EC 2.3.1.86), encoded by ELOVL5.
- (8Z,11Z,14Z,17Z)-eicosatetraenoyl-CoA + H+ + NADH + O2 -> (5Z,8Z,11Z,14Z,17Z)-eicosapentaenoyl-CoA + 2 H2O + NAD+ in the cytosol. Fatty Acyl Coenzyme A Desaturase (N-C20:4CoA -> N-C20:5CoA) (EC 1.14.19.1), encoded by FADS1.
- (5Z,8Z,11Z,14Z,17Z)-eicosapentaenoyl-CoA + AMP + PPi -> ATP + CoA + EPA in the cytosol. MAR00361_EXP_1 (EC 6.2.1.3), encoded by ACSL4.
- ATP + CoA + EPA -> (5Z,8Z,11Z,14Z,17Z)-eicosapentaenoyl-CoA + AMP + PPi in the cytosol. (reversible) (EC 6.2.1.3), encoded by ACSL4.
- (5Z,8Z,11Z,14Z,17Z)-eicosapentaenoyl-CoA + AMP + PPi -> ATP + CoA + EPA in the cytosol. MAR00361_EXP_2 (EC 6.2.1.3), encoded by ACSBG1.
- ATP + CoA + EPA -> (5Z,8Z,11Z,14Z,17Z)-eicosapentaenoyl-CoA + AMP + PPi in the cytosol. (reversible) (EC 6.2.1.3), encoded by ACSBG1.
- (5Z,8Z,11Z,14Z,17Z)-eicosapentaenoyl-CoA + AMP + PPi -> ATP + CoA + EPA in the cytosol. MAR00361_EXP_3 (EC 6.2.1.3), encoded by ACSL3.
- ATP + CoA + EPA -> (5Z,8Z,11Z,14Z,17Z)-eicosapentaenoyl-CoA + AMP + PPi in the cytosol. (reversible) (EC 6.2.1.3), encoded by ACSL3.
- (5Z,8Z,11Z,14Z,17Z)-eicosapentaenoyl-CoA + AMP + PPi -> ATP + CoA + EPA in the cytosol. MAR00361_EXP_4 (EC 6.2.1.3), encoded by ACSBG2.
- ATP + CoA + EPA -> (5Z,8Z,11Z,14Z,17Z)-eicosapentaenoyl-CoA + AMP + PPi in the cytosol. (reversible) (EC 6.2.1.3), encoded by ACSBG2.
- (5Z,8Z,11Z,14Z,17Z)-eicosapentaenoyl-CoA + AMP + PPi -> ATP + CoA + EPA in the cytosol. MAR00361_EXP_5 (EC 6.2.1.3), encoded by SLC27A2.
- ATP + CoA + EPA -> (5Z,8Z,11Z,14Z,17Z)-eicosapentaenoyl-CoA + AMP + PPi in the cytosol. (reversible) (EC 6.2.1.3), encoded by SLC27A2.
- (5Z,8Z,11Z,14Z,17Z)-eicosapentaenoyl-CoA + AMP + PPi -> ATP + CoA + EPA in the cytosol. MAR00361_EXP_6 (EC 6.2.1.3), encoded by ACSL1.
- ATP + CoA + EPA -> (5Z,8Z,11Z,14Z,17Z)-eicosapentaenoyl-CoA + AMP + PPi in the cytosol. (reversible) (EC 6.2.1.3), encoded by ACSL1.
- (5Z,8Z,11Z,14Z,17Z)-eicosapentaenoyl-CoA + AMP + PPi -> ATP + CoA + EPA in the cytosol. MAR00361_EXP_7 (EC 6.2.1.3), encoded by ACSL6.
- ATP + CoA + EPA -> (5Z,8Z,11Z,14Z,17Z)-eicosapentaenoyl-CoA + AMP + PPi in the cytosol. (reversible) (EC 6.2.1.3), encoded by ACSL6.
- (5Z,8Z,11Z,14Z,17Z)-eicosapentaenoyl-CoA + AMP + PPi -> ATP + CoA + EPA in the cytosol. MAR00361_EXP_8 (EC 6.2.1.3), encoded by ACSL5.